AGORA2 Enterococcus faecalis TUSoD Ef11: Vitamin A metabolism
Organism: Enterococcus faecalis TUSoD Ef11
4 reactions and 7 genes.

1. Retinol Dehydrogenase (All-Trans) (RDH1), EC 1.1.1.1, 1.1.1.105
   Nicotinamide adenine dinucleotide + All-trans-Retinol <=> proton + Nicotinamide adenine dinucleotide - reduced + All-trans-Retinal  (cytosol)
   Genes: WP_002363992.1 or HMPREF0347_RS16245 or WP_002354901.1 or HMPREF0347_RS10620
   Rhea 21287; KEGG R02124; MetaNetX MNXR103439

2. Retinol Isomerase (11-Cis) (RETI1), EC 5.2.1.7
   All-trans-Retinol <=> 11-cis-retinol  (cytosol)
   Genes: WP_002357096.1
   MetaNetX MNXR104002

3. Long-Chain-Alcohol O-Fatty-Acyltransferase (HMR_6671), EC 2.3.1.75, 2.3.1.76, 2.3.1.135
   Palmitoyl-CoA (n-C16:0CoA) + 11-cis-retinol <=> 11-Cis-Retinyl-Palmitate + Coenzyme A  (cytosol)
   Genes: WP_002355836.1 or HMPREF0347_RS10375
   KEGG R08381

4. Acyl-CoA:retinol O-acyltransferase (RTNLAT)
   Acyl coenzyme A + All-trans-Retinol <=> Retinyl Ester + Coenzyme A + proton  (cytosol)
   Genes: WP_002355836.1 or HMPREF0347_RS10375

Genes: WP_002355836.1, HMPREF0347_RS10375, WP_002363992.1, HMPREF0347_RS16245, WP_002354901.1, HMPREF0347_RS10620, WP_002357096.1